Lactobacillus crispatus strain UMNLC23 (Tjmoutinho/Lactobacillus): Drug metabolism - cytochrome P450
Organism: Lactobacillus crispatus
3 reactions and 1 gene.
The model file names no subsystems; reactions are grouped by the subsystem or pathway that their identifiers have in BiGG, VMH, KEGG or MetaCyc, so a group may be only a fragment of its pathway.

reaction | equation | compartment | EC | gene rule | PMID
4-hydroxy-5-phenyltetrahydro-1,3-oxazin-2-one:NAD+ oxidoreductase | NAD + 4-Hydroxy-5-phenyltetrahydro-1,3-oxazin-2-one <-> NADH + H+ + 5-Phenyl-1,3-oxazinane-2,4-dione | cytosol | 1.1.1.1 | 47770__SBML_DOTYSBML_DOT__peg_._1387 | -
alcophosphamide:NAD+ oxidoreductase | NADH + H+ + Aldophosphamide <-> NAD + Alcophosphamide | cytosol | 1.1.1.1 | 47770__SBML_DOTYSBML_DOT__peg_._1387 | -
2-phenyl-1,3-propanediol monocarbamate:NAD+ oxidoreductase | NAD + 2-Phenyl-1,3-propanediol monocarbamate <-> NADH + H+ + 3-Carbamoyl-2-phenylpropionaldehyde | cytosol | 1.1.1.1 | 47770__SBML_DOTYSBML_DOT__peg_._1387 | -